One subsystem of Path2Models BMID000000142482, a genome-scale metabolic model of Escherichia coli (strain UM146): 20 reactions and 50 genes.
The model assigns no subsystems; reactions are grouped by the KEGG pathway of their KEGG reaction, so a group may be only a fragment of its pathway. Arrows are two-way because the pipeline did not curate directions.

- D-fructofuranose 1,6-bisphosphate(4-) <=> D-glyceraldehyde 3-phosphate + glycerone phosphate in the intracellular. D-fructose-1,6-bisphosphate D-glyceraldehyde-3-phosphate-lyase (glycerone-phosphate-forming) (EC 4.1.2.13), encoded by UM146_01920 or UM146_06305 or UM146_18445 or UM146_18450 or MetaCyc_GI9Z_572_MONOMER or MetaCyc_GI9Z_1115_MONOMER or MetaCyc_GI9Z_1652_MONOMER or MetaCyc_GI9Z_3510_MONOMER or MetaCyc_GI9Z_3918_MONOMER or MetaCyc_GI9Z_387_MONOMER or MetaCyc_GI9Z_1258_MONOMER.
- H(+) + NADH(2-) + 3-phosphonato-D-glyceroyl phosphate(4-) <=> D-glyceraldehyde 3-phosphate + NAD(+) + phosphate in the intracellular. D-glyceraldehyde-3-phosphate:NAD+ oxidoreductase (phosphorylating) (EC 1.2.1.12, 1.2.1.13, 1.2.1.59), encoded by UM146_08250 or UM146_09925.
- glycerone phosphate <=> D-glyceraldehyde 3-phosphate in the intracellular. D-glyceraldehyde-3-phosphate aldose-ketose-isomerase (EC 5.3.1.1), encoded by UM146_19825 or MetaCyc_GI9Z_3958_MONOMER.
- sedoheptulose 7-phosphate(2-) + D-glyceraldehyde 3-phosphate <=> D-xylulose 5-phosphate(2-) + D-ribose 5-phosphate in the intracellular. Sedoheptulose-7-phosphate:D-glyceraldehyde-3-phosphate glycolaldehyde transferase (EC 2.2.1.1), encoded by UM146_01840 or UM146_04350 or UM146_19320 or MetaCyc_GI9Z_371_MONOMER or MetaCyc_GI9Z_865_MONOMER or MetaCyc_GI9Z_3858_MONOMER.
- D-ribulose 5-phosphate(2-) <=> D-ribose 5-phosphate in the intracellular. D-ribose-5-phosphate aldose-ketose-isomerase (EC 5.3.1.20, 5.3.1.6), encoded by UM146_01960 or UM146_20685 or MetaCyc_GI9Z_395_MONOMER or MetaCyc_GI9Z_4130_MONOMER.
- D-xylulose 5-phosphate(2-) <=> D-ribulose 5-phosphate(2-) in the intracellular. D-Ribulose-5-phosphate 3-epimerase (EC 5.1.3.1), encoded by UM146_16985 or MetaCyc_GI9Z_3395_MONOMER.
- H(+) + D-ribulose 1,5-bisphosphate(4-) + ADP <=> D-ribulose 5-phosphate(2-) + ATP in the intracellular. ATP:D-ribulose-5-phosphate 1-phosphotransferase (EC 2.7.1.19), encoded by UM146_16850 or MetaCyc_GI9Z_3368_MONOMER.
- D-xylulose 5-phosphate(2-) + D-erythrose 4-phosphate(2-) <=> D-glyceraldehyde 3-phosphate + beta-D-fructofuranose 6-phosphate(2-) in the intracellular. D-Fructose 6-phosphate:D-glyceraldehyde-3-phosphate glycolaldehyde transferase (EC 2.2.1.1), encoded by UM146_01840 or UM146_04350 or UM146_19320 or MetaCyc_GI9Z_371_MONOMER or MetaCyc_GI9Z_865_MONOMER or MetaCyc_GI9Z_3858_MONOMER.
- H(+) + 3-phosphonato-D-glyceroyl phosphate(4-) + NADPH <=> NADP(+) + D-glyceraldehyde 3-phosphate + phosphate in the intracellular. D-glyceraldehyde-3-phosphate:NADP+ oxidoreductase (phosphorylating) (EC 1.2.1.13, 1.2.1.59), encoded by UM146_08250 or UM146_09925 or MetaCyc_GI9Z_1646_MONOMER or MetaCyc_GI9Z_1971_MONOMER.
- CO(2) + pyruvate + NADPH <=> NADP(+) + (S)-malate in the intracellular. (S)-Malate:NADP+ oxidoreductase(oxaloacetate-decarboxylating) (EC 1.1.1.38, 1.1.1.39, 1.1.1.40, 4.1.1.3), encoded by UM146_04360 or MetaCyc_GI9Z_867_MONOMER.
- H(+) + NADH(2-) + oxaloacetate <=> NAD(+) + (S)-malate in the intracellular. (S)-malate:NAD+ oxidoreductase (EC 1.1.1.299, 1.1.1.37, 1.1.1.38), encoded by UM146_00230 or MetaCyc_GI9Z_47_MONOMER.
- NAD(+) + (S)-malate <=> NADH(2-) + CO(2) + pyruvate in the intracellular. (S)-malate:NAD+ oxidoreductase (decarboxylating) (EC 1.1.1.38, 1.1.1.39, 1.1.1.40, 4.1.1.3), encoded by UM146_09635 or UM146_04360 or MetaCyc_GI9Z_1917_MONOMER.
- CO(2) + ADP + phosphoenolpyruvate <=> ATP + oxaloacetate in the intracellular. ATP:oxaloacetate carboxy-lyase (transphosphorylating;phosphoenolpyruvate-forming) (EC 4.1.1.49), encoded by UM146_17070 or UM146_20035 or MetaCyc_GI9Z_3412_MONOMER.
- H(+) + oxaloacetate + phosphate <=> CO(2) + H2O + phosphoenolpyruvate in the intracellular. phosphate:oxaloacetate carboxy-lyase (adding phosphate;phosphoenolpyruvate-forming) (EC 4.1.1.31), encoded by UM146_20035 or UM146_17070.
- H(+) + oxaloacetate + NADPH <=> NADP(+) + (S)-malate in the intracellular. (S)-malate:NADP+ oxidoreductase (EC 1.1.1.299, 1.1.1.82), encoded by UM146_00230.
- oxaloacetate + L-glutamate <=> 2-oxoglutarate + L-aspartate(1-) in the intracellular. L-Aspartate:2-oxoglutarate aminotransferase (EC 2.6.1.1), encoded by UM146_05365.
- pyruvate + L-glutamate <=> 2-oxoglutarate + L-alanine zwitterion in the intracellular. L-Alanine:2-oxoglutarate aminotransferase (EC 2.6.1.2), encoded by UM146_05365 or MetaCyc_GI9Z_1073_MONOMER.
- H2O + D-fructofuranose 1,6-bisphosphate(4-) <=> beta-D-fructofuranose 6-phosphate(2-) + phosphate in the intracellular. D-Fructose-1,6-bisphosphate 1-phosphohydrolase (EC 3.1.3.11), encoded by UM146_19855 or UM146_21420 or UM146_08530 or UM146_19810 or MetaCyc_GI9Z_3964_MONOMER or MetaCyc_GI9Z_4281_MONOMER.
- D-erythrose 4-phosphate(2-) + glycerone phosphate <=> sedoheptulose 1,7-bisphosphate(4-) in the intracellular. Sedoheptulose 1,7-bisphosphate D-glyceraldehyde-3-phosphate-lyase (EC 4.1.2.-, 4.1.2.13), encoded by UM146_01920 or UM146_06305 or UM146_18445 or UM146_18450.
- 3-phosphonato-D-glyceroyl phosphate(4-) + ADP <=> 3-phospho-D-glycerate + ATP in the intracellular. ATP:3-phospho-D-glycerate 1-phosphotransferase (EC 2.7.2.3), encoded by UM146_01915 or MetaCyc_GI9Z_386_MONOMER.

Subsystem: Carbon fixation in photosynthetic organisms